One subsystem of Model Exported from COBRA Toolbox (WalhoutLab/eFPA), a genome-scale metabolic model of an organism or community that the file does not name: 9 reactions and 82 genes.

1. RMC0006, EC 1.6.5.3, 1.6.99.3
   NADH [mitochondrion] + 5 H+ [mitochondrion] + Ubiquinone [mitochondrion] -> NAD+ [mitochondrion] + 4 H+ [cytoplasm] + Ubiquinol [mitochondrion]
   Genes: nduo-1 and nduo-2 and nduo-3 and nduo-4 and nduo-5 and nduo-6 and ndfl-4 and F53F4.10 and (gas-1 or nduf-2.2) and nuo-2 and nuo-1 and nuo-5 and nduf-7 and T20H4.5 and lpd-5 and nduf-5 and nduf-6 and F31D4.9 and Y63D3A.7 and C33A12.1 and nuo-3 and F45H10.3 and Y54F10AM.5 and Y53G8AL.2 and nuo-4 and (F37C12.3 or Y56A3A.19) and C34B2.8 and F44G4.2 and C18E9.4 and nuo-6 and C25H3.9 and ZK809.3 and D2030.4 and Y51H1A.3 and C16A3.5 and F59C6.5 and Y71H2AM.4 and F42G8.10

2. RMC0004, EC 3.6.3.14
   4 H+ [cytoplasm] + ADP [mitochondrion] + Phosphate [mitochondrion] -> H2O [mitochondrion] + 3 H+ [mitochondrion] + ATP [mitochondrion]
   Genes: (H28O16.1 or T26E3.7) and atp-2 and Y69A2AR.18 and F58F12.1 and (hpo-18 or R05D3.6 or ZC262.5) and atp-3 and atp-6 and (asb-2 or asb-1) and Y82E9BR.3 and atp-5 and R04F11.2 and R53.4 and (asg-2 or asg-1)

3. RMC0005, EC 3.6.3.14
   3 H+ [cytoplasm] + ADP [mitochondrion] + Phosphate [mitochondrion] -> H2O [mitochondrion] + 2 H+ [mitochondrion] + ATP [mitochondrion]
   Genes: (H28O16.1 or T26E3.7) and atp-2 and Y69A2AR.18 and F58F12.1 and (hpo-18 or R05D3.6 or ZC262.5) and atp-3 and atp-6 and (asb-2 or asb-1) and Y82E9BR.3 and atp-5 and R04F11.2 and R53.4 and (asg-2 or asg-1) Closed in the default model.

4. RMC0007, EC 1.6.5.3, 1.6.99.3
   NADH [mitochondrion] + H+ [cytoplasm] + Ubiquinone [mitochondrion] -> NAD+ [mitochondrion] + Ubiquinol [mitochondrion]
   Genes: nduo-1 and nduo-2 and nduo-3 and nduo-4 and nduo-5 and nduo-6 and ndfl-4 and F53F4.10 and (gas-1 or nduf-2.2) and nuo-2 and nuo-1 and nuo-5 and nduf-7 and T20H4.5 and lpd-5 and nduf-5 and nduf-6 and F31D4.9 and Y63D3A.7 and C33A12.1 and nuo-3 and F45H10.3 and Y54F10AM.5 and Y53G8AL.2 and nuo-4 and (F37C12.3 or Y56A3A.19) and C34B2.8 and F44G4.2 and C18E9.4 and nuo-6 and C25H3.9 and ZK809.3 and D2030.4 and Y51H1A.3 and C16A3.5 and F59C6.5 and Y71H2AM.4 and F42G8.10

5. RMC0008, EC 1.6.5.3, 1.6.99.3
   NADH + H+ + Ubiquinone -> NAD+ + Ubiquinol  (mitochondrion)
   Genes: nduo-1 and nduo-2 and nduo-3 and nduo-4 and nduo-5 and nduo-6 and ndfl-4 and F53F4.10 and (gas-1 or nduf-2.2) and nuo-2 and nuo-1 and nuo-5 and nduf-7 and T20H4.5 and lpd-5 and nduf-5 and nduf-6 and F31D4.9 and Y63D3A.7 and C33A12.1 and nuo-3 and F45H10.3 and Y54F10AM.5 and Y53G8AL.2 and nuo-4 and (F37C12.3 or Y56A3A.19) and C34B2.8 and F44G4.2 and C18E9.4 and nuo-6 and C25H3.9 and ZK809.3 and D2030.4 and Y51H1A.3 and C16A3.5 and F59C6.5 and Y71H2AM.4 and F42G8.10

6. RMC0184, EC 1.6.5.3, 1.6.99.3
   NADH [mitochondrion] + 5 H+ [mitochondrion] + Rhodoquinone-9 [mitochondrion] -> NAD+ [mitochondrion] + 4 H+ [cytoplasm] + Rhodoquinonol-9 [mitochondrion]
   Genes: nduo-1 and nduo-2 and nduo-3 and nduo-4 and nduo-5 and nduo-6 and ndfl-4 and F53F4.10 and (gas-1 or nduf-2.2) and nuo-2 and nuo-1 and nuo-5 and nduf-7 and T20H4.5 and lpd-5 and nduf-5 and nduf-6 and F31D4.9 and Y63D3A.7 and C33A12.1 and nuo-3 and F45H10.3 and Y54F10AM.5 and Y53G8AL.2 and nuo-4 and (F37C12.3 or Y56A3A.19) and C34B2.8 and F44G4.2 and C18E9.4 and nuo-6 and C25H3.9 and ZK809.3 and D2030.4 and Y51H1A.3 and C16A3.5 and F59C6.5 and Y71H2AM.4 and F42G8.10

7. RMC0187
   H+ [cytoplasm] -> H+ [mitochondrion]
   Genes: ucp-4

8. RM02161, EC 1.10.2.2
   2 H+ [mitochondrion] + Ubiquinol [mitochondrion] + 2 Ferricytochrome c [mitochondrion] <-> 4 H+ [cytoplasm] + 2 Ferrocytochrome C [mitochondrion] + Ubiquinone [mitochondrion]
   Genes: isp-1 and ctb-1 and cyc-1 and (ucr-2.3 or ucr-2.1 or ucr-2.2) and T27E9.2 and T02H6.11 and (F45H10.2 or R07E4.3) and ucr-11 and (cyc-2.1 or cyc-2.2)

9. RM00081, EC 1.9.3.1
   8 H+ [mitochondrion] + 4 Ferrocytochrome C [mitochondrion] + O2 [mitochondrion] -> 2 H2O [mitochondrion] + 4 H+ [cytoplasm] + 4 Ferricytochrome c [mitochondrion]
   Genes: ctc-1 and ctc-2 and ctc-3 and cco-1 and cco-2 and tag-174 and Y71H2AM.5 and F29C4.2 and F26E4.6 and W09C5.8 and (cyc-2.1 or cyc-2.2)

Subsystem: Oxidative phosphorylation